Gut microbiome atlas model msp_0279: Nitrogen metabolism
Organism: Cloacibacillus porcorum (metagenomic species pangenome msp_0279)
5 reactions.
The model file names no subsystems; reactions are grouped by the subsystem or pathway that their identifiers have in BiGG, VMH, KEGG or MetaCyc, so a group may be only a fragment of its pathway.

1. Ammonia:(acceptor) oxidoreductase (rxn00109), EC 1.7.1.10, 1.7.99.1
   NADH + 2 H+ + Hydroxylamine => H2O + NAD + NH3  (cytosol)

2. Nitrile aminohydrolase (rxn00388), EC 3.5.5.1, 3.5.5.2, 3.5.5.5, 3.5.5.7
   2 H2O + R-CN <=> NH3 + Carboxylic acid  (cytosol)

3. ATP:carbamate phosphotransferase (rxn01016), EC 2.7.2.2
   ADP + Carbamoylphosphate => ATP + H+ + Carbamate  (cytosol)

4. ammonium-hydroxide:NADP+ oxidoreductase (rxn14028), EC 1.7.1.4
   H2O + 3 NAD + NH4OH => 3 NADH + 3 H+ + Nitrite  (cytosol)

5. ethylnitronate:oxygen 2-oxidoreductase (nitrite-forming) (rxn14250), EC 1.13.12.16
   O2 + FMNH2 + Ethylnitronate => H2O + FMN + Acetaldehyde + Nitrite  (cytosol)